One subsystem of HOP92 (SysBioChalmers/EnzymeConstrained_humanModels), a genome-scale metabolic model of Homo sapiens: 39 reactions and 37 genes.

1. HMR_3955, EC 4.2.1.1
   CO2 + H2O => H+ + HCO3-  (cytosol)
   Genes: CA12 or CA2 or CA9 or NAE1 or CA5B or CA13

2. HMR_3984, EC 1.11.1.6
   2 H2O2 => 2 H2O + O2  (peroxisome)
   Genes: CAT or ABTB2
   Evidence: PMID 12054464, 1657986

3. HMR_4201, EC 1.11.1.6, 1.11.1.7
   H2O2 + methanol => formaldehyde + 2 H2O  (cytosol)
   Genes: PRDX6 or CAT
   Evidence: PMID 12054464

4. HMR_4202, EC 1.1.1.244
   methanol + NAD+ => formaldehyde + H+ + NADH  (cytosol)
   Genes: ADHFE1 or PTGR3 or ADH5

5. HMR_5363, EC 3.6.1.25
   H2O + triphosphate => H+ + Pi + PPi  (cytosol)
   Evidence: PMID 11278456

6. HMR_5406, EC 4.2.1.1
   CO2 + H2O <=> carbonate  (cytosol)
   Genes: CA12 or CA2 or CA9 or NAE1 or CA5B or CA13
   Evidence: PMID 10938543, 11493685, 12713833, 12747791, 14640555, 17259996, 17504134, 17826101, 7011879, 7672338

7. HMR_7794
   H2O + PPi => H+ + 2 Pi  (nucleus)
   Genes: LHPP or PPA2 or PRUNE1 or PPA1

8. HMR_8617
   H2O + triphosphate => H+ + Pi + PPi  (mitochondria)

9. HMR_8751, EC 4.2.1.1
   CO2 + H2O <=> carbonate  (mitochondria)
   Genes: CA5B

10. HMR_8752, EC 1.11.1.7, 1.11.1.8, 1.11.2.2
   H2O2 + methanol => formaldehyde + 2 H2O  (lysosome)
   Genes: PRDX6

11. Thioredoxin (Ubiquinone 10) Reductase (NADPH), EC 1.8.1.9
   H+ + NADPH + ubiquinone => NADP+ + ubiquinol  (cytosol)
   Genes: TXNRD1
   Evidence: PMID 12435734, 8577704, 8999974

12. Thioredoxin (Ubiquinone 10) Reductase (NADH), EC 1.8.1.9
   H+ + NADH + ubiquinone => NAD+ + ubiquinol  (cytosol)
   Genes: TXNRD1
   Evidence: PMID 12435734, 8577704, 8999974

13. 3, 4-Dihydroxymandelaldehyde:NAD+ Oxidoreductase Tyrosine Metabolism, EC 1.2.1.5
   H2O + NAD+ + 3,4-dihydroxymandelaldehyde <=> 2 H+ + NADH + 3,4-dihydroxymandelate  (mitochondria)
   Genes: ALDH3B1 or ALDH1A3
   Evidence: PMID 10424772, 11958479, 3466164

14. 3, 4-Dihydroxymandelaldehyde:NADP+ Oxidoreductase Tyrosine Metabolism, EC 1.2.1.5
   H2O + NADP+ + 3,4-dihydroxymandelaldehyde => 2 H+ + NADPH + 3,4-dihydroxymandelate  (mitochondria)
   Genes: ALDH3B1 or ALDH1A3
   Evidence: PMID 11790142, 12604221

15. 3-Methoxy-4-Hydroxyphenylacetaldehyde:NAD+ Oxidoreductase Tyrosine Metabolism, EC 1.2.1.5
   H2O + NAD+ + 3-methoxy-4-hydroxyphenylacetaldehyde <=> 2 H+ + NADH + homovanillate  (mitochondria)
   Genes: ALDH3B1 or ALDH1A3
   Evidence: PMID 17379813, 18621017

16. 3-Methoxy-4-Hydroxyphenylacetaldehyde:NADP+ Oxidoreductase Tyrosine Metabolism, EC 1.2.1.5
   H2O + NADP+ + 3-methoxy-4-hydroxyphenylacetaldehyde => 2 H+ + NADPH + homovanillate  (mitochondria)
   Genes: ALDH3B1 or ALDH1A3
   Evidence: PMID 1898068

17. 3-Methoxy-4-Hydroxyphenylglycolaldehyde:NAD+ Oxidoreductase Tyrosine Metabolism, EC 1.2.1.5
   H2O + NAD+ + 3-methoxy-4-hydroxyphenylglycolaldehyde <=> 2 H+ + NADH + vanillylmandelate  (mitochondria)
   Genes: ALDH3B1 or ALDH1A3
   Evidence: PMID 17379813, 18621017

18. 3-Methoxy-4-Hydroxyphenylglycolaldehyde:NADP+ Oxidoreductase Tyrosine Metabolism, EC 1.2.1.5
   H2O + NADP+ + 3-methoxy-4-hydroxyphenylglycolaldehyde => 2 H+ + NADPH + vanillylmandelate  (mitochondria)
   Genes: ALDH3B1 or ALDH1A3
   Evidence: PMID 17379813, 18621017

19. Uroporphyrinogen I Carboxy-Lyase, EC 4.1.1.37
   4 H+ + uroporphyrinogen I <=> 4 CO2 + coproporphyrinogen I  (extracellular)
   Genes: UROD
   Evidence: PMID 17360334

20. Hydroxysteroid (17-Beta) Dehydrogenase 7, EC 1.1.1.270
   3 H+ + NADP+ + 3-keto-4-methylzymosterol <=> NADPH + 4alpha-methylzymosterol  (endoplasmic reticulum)
   Genes: HSD17B7
   Evidence: PMID 10544267, 12732193, 12829805

21. Sterol O-Acyltransferase, EC 2.3.1.26
   cholesterol + (2E)-hexadecenoyl-CoA => cholesterol-ester-palmn + CoA  (endoplasmic reticulum)
   Genes: SOAT1
   Evidence: PMID 2760547, 7822296, 9242919

22. Glycerol-3-Phosphate 1-O-Acyltransferase, EC 2.3.1.15
   sn-glycerol-3-phosphate + (2E)-hexadecenoyl-CoA => 1-acylglycerol-3P-palmn + CoA  (cytosol)
   Genes: GPAT3 or GPAT4
   Evidence: PMID 12573444, 17170135, 17389595

23. D-Galactosyl-N-Acetyl-D-Galactosaminyl- (N-Acetylneuraminyl)-D- Galactosyl-D-Glucosylceramide Galactohydrolase, EC 3.2.1.23
   H2O + GM1 => galactose + GM2  (extracellular)
   Genes: GLB1
   Evidence: PMID 12133002, 4475632, 5810070

24. Acyl-CoA Oxidase, EC 1.3.3.6
   butyryl-CoA + ubiquinone => crotonyl-CoA + ubiquinol  (mitochondria)
   Genes: ACOX3 or ACOX1
   Evidence: PMID 17603022, 1774065, 3597357, 6240978, 7876265

25. 2',3'-Cyclic-Nucleotide 3'-Phosphodiesterase, EC 3.1.4.37
   H2O + 2,3-cyclic-UMP <=> H+ + 3-UMP  (extracellular)
   Genes: CNP
   Evidence: PMID 12225906

26. Exchange of 5-S-Glutathionyl-L-Dopa
   5-S-glutathionyl-L-dopa [extracellular] <=> 5-S-glutathionyl-L-dopa [boundary]

27. Exchange of Galactosyl Glucosyl Ceramide
   Galactosyl Glucosyl Ceramide [extracellular] <=> Galactosyl Glucosyl Ceramide [boundary]

28. Exchange of Gibberellin A1
   GA1 [extracellular] <=> GA1 [boundary]

29. Exchange of Ganglioside Gm1
   Ganglioside Gm1 [extracellular] <=> Ganglioside Gm1 [boundary]

30. Exchange of N-Acetyl-Beta-D-Galactosaminyl-(1->4)-[Alpha-N-Acetylneuraminosyl-(2->3)]-Beta-D-Galactosyl-Beta-D-Glucosyl-(1<->1)-Ceramide Anion
   N-Acetyl-Beta-D-Galactosaminyl-(1->4)-[Alpha-N-Acetylneuraminosyl-(2->3)]-Beta-D-Galactosyl-Beta-D-Glucosyl-(1<->1)-Ceramide Anion [extracellular] <=> N-Acetyl-Beta-D-Galactosaminyl-(1->4)-[Alpha-N-Acetylneuraminosyl-(2->3)]-Beta-D-Galactosyl-Beta-D-Glucosyl-(1<->1)-Ceramide Anion [boundary]

31. Exchange of Gm1B
   GM1b [extracellular] <=> GM1b [boundary]

32. Exchange of Gd1B
   GD1b [extracellular] <=> GD1b [boundary]

33. Exchange of Gt1B
   GT1b [extracellular] <=> GT1b [boundary]

34. NADH:Ferricytochrome-B5 Oxidoreductase, EC 1.6.2.2
   2 ferricytochrome B5 + NADH => 2 ferrocytochrome B5 + H+ + NAD+  (cytosol)
   Genes: CYB5R3 or CYB5R1
   Evidence: PMID 2500149, 6841358, 7294831, 8143727

35. Steroyl Coenzyme A, Hydrogen-Donor:Oxygen Oxidoreductase Polyunsaturated Fatty Acid Biosynthesis, EC 1.14.19.1
   2 ferrocytochrome B5 + 2 H+ + O2 + palmitoyl-CoA => 2 ferricytochrome B5 + 2 H2O + palmitoleoyl-CoA  (cytosol)
   Genes: SCD
   Evidence: PMID 15907797, 17530838, 18286258

36. Steroyl Coenzyme A, Hydrogen-Donor:Oxygen Oxidoreductase Polyunsaturated Fatty Acid Biosynthesis, EC 1.14.19.1
   2 ferrocytochrome B5 + 2 H+ + O2 + stearoyl-CoA => 2 ferricytochrome B5 + 2 H2O + oleoyl-CoA  (cytosol)
   Genes: SCD
   Evidence: PMID 15907797, 17530838, 18286258

37. 2-Deoxyuridine 5-Diphosphate:Oxidized-Thioredoxin 2-Oxidoreductase, EC 1.17.4.1
   dADP + H2O + mitooxidized thioredoxin => ADP + thioredoxin  (mitochondria)
   Genes: (TXN2 or TXN) and RRM2B and RRM1 and RRM2
   Evidence: PMID 5553404, 5671058

38. NADPH:Oxidized-Thioredoxin Oxidoreductase, EC 1.8.1.9
   NADP+ + thioredoxin => H+ + mitooxidized thioredoxin + NADPH  (mitochondria)
   Genes: TXNRD2 or TXNRD1
   Evidence: PMID 5553404, 5671058

39. 2-Deoxyuridine 5-Diphosphate:Oxidized-Thioredoxin 2-Oxidoreductase, EC 1.17.4.1
   dGDP + H2O + mitooxidized thioredoxin => GDP + thioredoxin  (mitochondria)
   Genes: (TXN2 or TXN) and RRM2B and RRM1 and RRM2
   Evidence: PMID 5553404, 5671058

Subsystem: Miscellaneous